output_pathwaytools_LF82 (PaulineGHG/aucomana): lipid IVA biosynthesis (2,3-diamino-2,3-dideoxy-D-glucopyranose-containing)
Organism: an organism or community that the file does not name
4 reactions and 4 genes.

- a (3R)-3-hydroxydodecanoyl-[acp] + UDP-3-N-[(3R)-3-hydroxyhexanoyl]-α-3-amino-3-deoxy-D-glucosamine -> UDP-2-N-[(3R)-3-hydroxydodecanoyl]-3-N-[(3R)-3-hydroxyhexanoyl]-α-3-amino-3-deoxy-D-glucosamine + a soluble [acyl-carrier protein] + H+ in the cytosol. UDP-3-O-[3-hydroxymyristoyl] glucosamine N-acyltransferase, encoded by LF82_1227.
- UDP-2-N-[(3R)-3-hydroxydodecanoyl]-3-N-[(3R)-3-hydroxyhexanoyl]-α-3-amino-3-deoxy-D-glucosamine + H2O -> lipid X (Brucella) + UMP + 2 H+ in the cytosol. UDP-2,3-diacylglucosamine hydrolase, encoded by LF82_1228.
- lipid X (Brucella) + UDP-2-N-[(3R)-3-hydroxydodecanoyl]-3-N-[(3R)-3-hydroxyhexanoyl]-α-3-amino-3-deoxy-D-glucosamine -> dephospho-lipid IVA (Brucella) + UDP + H+ in the cytosol. Lipid-A-disaccharide synthase, encoded by LF82_1225.
- dephospho-lipid IVA (Brucella) + ATP -> lipid IVA (Brucella) + ADP + H+ in the cytosol. Tetraacyldisaccharide 4'-kinase, encoded by LF82_1229.

Genes: LF82_1227, LF82_1228, LF82_1225, LF82_1229